BF (cumbof/muODE): menaquinol-6 biosynthesis
Organism: an organism or community that the file does not name
3 reactions and 1 gene.

1. rxn04674, EC 2.1.1.163
   S-Adenosyl-L-methionine + Demethylphylloquinone → H+ + S-Adenosyl-homocysteine + Vitamin K1  (cytosol)
   Genes: CR626927_1_799

2. S-adenosylmethione:2-demthylmenaquinole methyltransferase (menaquinone 8), EC 2.1.1.163
   S-Adenosyl-L-methionine + 2-Demethylmenaquinol 8 → H+ + S-Adenosyl-homocysteine + Menaquinol 8  (cytosol)
   Genes: CR626927_1_799

3. RXN-9220, EC 2.1.1.163
   S-Adenosyl-L-methionine + 2-[(2E,6E,10E,14E,18E)-3,7,11,15,19,23-hexamethyltetracosa-2,6,10,14,18,22-hexaen-1-yl]naphthalene-1,4-diol → H+ + S-Adenosyl-homocysteine + Menaquinol6  (cytosol)
   Genes: CR626927_1_799